One subsystem of Model Exported from COBRA Toolbox (emilpaulitz/PCM), a genome-scale metabolic model of an organism or community that the file does not name: 6 reactions and 9 genes.

1. amylase, EC 3.2.1.1, 3.2.1.2
   H2O, water + Starch, X+5 glucose units -> Maltose + Starch, X+3 glucose units  (chloroplast)
   Genes: (At1g69830 and At2g32290) or (At1g69830 and At3g23920) or (At1g69830 and At4g00490) or (At1g69830 and At4g15210) or (At1g69830 and At4g17090) or (At1g69830 and At5g18670)

2. disproportionating enzyme, EC 2.4.1.25
   Maltose + Starch, X+1 glucose units -> Glucose + Starch, X+2 glucose units  (chloroplast)
   Genes: LOC109833891

3. disproportionating enzyme, EC 2.4.1.25
   Maltose + Starch, X+2 glucose units -> Glucose + Starch, X+3 glucose units  (chloroplast)
   Genes: LOC109833891

4. amylase, EC 3.2.1.1, 3.2.1.2
   H2O, water + Starch, X+3 glucose units -> Maltose + Starch, X+1 glucose units  (chloroplast)
   Genes: (At1g69830 and At2g32290) or (At1g69830 and At3g23920) or (At1g69830 and At4g00490) or (At1g69830 and At4g15210) or (At1g69830 and At4g17090) or (At1g69830 and At5g18670)

5. disproportionating enzyme, EC 2.4.1.25
   2 Starch, X+3 glucose units -> Glucose + Starch, X+5 glucose units  (chloroplast)
   Genes: LOC109833891

6. (starch) phosphorylase, EC 3.2.1.1, 2.4.1.1
   Orthophosphate + Starch, X+2 glucose units -> Glucose 1-phosphate + Starch, X+1 glucose units  (chloroplast)
   Genes: At1g69830 and lcl_NC_033801.1_prot_XP_020243703.1_4259

Subsystem: starch degradation